# Cardiolipin Biosynthesis CL(i-14:0/i-14:0/a-25:0/i-24:0) (SMP0062399, PW063351)

Organism: Homo sapiens
Category: Disease

## Description
Cardiolipin (CL) is an important component of the inner mitochondrial membrane where it constitutes about 20% of the total lipid composition. It is essential for the optimal function of numerous enzymes that are involved in mitochondrial energy metabolism. (Wikipedia) Cardiolipin biosynthesis occurs mainly in the mitochondria, but there also exists an alternative synthesis route for CDP-diacylglycerol that takes place in the endoplasmic reticulum. This second route may supplement this pathway. All membrane-localized enzymes are coloured dark green in the image. First, dihydroxyacetone phosphate (or glycerone phosphate) from glycolysis is used by the cytosolic enzyme glycerol-3-phosphate dehydrogenase [NAD(+)] to synthesize sn-glycerol 3-phosphate. Second, the mitochondrial outer membrane enzyme glycerol-3-phosphate acyltransferase esterifies an acyl-group to the sn-1 position of sn-glycerol 3-phosphate to form 1-acyl-sn-glycerol 3-phosphate (lysophosphatidic acid or LPA). Third, the enzyme 1-acyl-sn-glycerol-3-phosphate acyltransferase converts LPA into phosphatidic acid (PA or 1,2-diacyl-sn-glycerol 3-phosphate) by esterifying an acyl-group to the sn-2 position of the glycerol backbone. PA is then transferred to the inner mitochondrial membrane to continue cardiolipin synthesis. Fourth, magnesium-dependent phosphatidate cytidylyltransferase catalyzes the conversion of PA into CDP-diacylglycerol. Fifth, CDP-diacylglycerol--glycerol-3-phosphate 3-phosphatidyltransferase synthesizes phosphatidylglycerophosphate (PGP). Sixth, phosphatidylglycerophosphatase and protein-tyrosine phosphatase dephosphorylates PGP to form phosphatidylglycerol (PG). Last, cardiolipin synthase catalyzes the synthesis of cardiolipin by transferring a phosphatidyl group from a second CDP-diacylglycerol to PG. It requires a divalent metal cation cofactor. Newly synthesized cardiolipins undergo remodeling, a process carried out by the enzyme tafazzin. A mutated tafazzin gene disrupts this post-synthetic remodeling and causes Barth syndrome (BTHS), an X-linked human disease (PMID: 16973164). BTHS patients seem to lack acyl specificity and consequently, many potential cardiolipin species can exist (PMID: 16226238).

## Steps
1. NADH + Dihydroxyacetone phosphate + Hydrogen Ion => NAD + Glycerol 3-phosphate; catalyst: Glycerol-3-phosphate dehydrogenase [NAD(+)], cytoplasmic (GPD1)
2. Isotetradecanoyl-CoA + Glycerol 3-phosphate => Coenzyme A + LPA(i-14:0/0:0); catalyst: Glycerol-3-phosphate acyltransferase 1, mitochondrial (GPAM)
3. LPA(i-14:0/0:0) + Isotetradecanoyl-CoA => Coenzyme A + PA(i-14:0/i-14:0); catalyst: 1-acyl-sn-glycerol-3-phosphate acyltransferase epsilon (AGPAT5)
4. PA(i-14:0/i-14:0) + Cytidine triphosphate => CDP-DG(i-14:0/i-14:0) + Pyrophosphate; catalyst: Phosphatidate cytidylyltransferase 2 (CDS2); EC 2.7.7.41
5. CDP-DG(i-14:0/i-14:0) + Glycerol 3-phosphate => Cytidine monophosphate + PGP(i-14:0/i-14:0); catalyst: CDP-diacylglycerol--glycerol-3-phosphate 3-phosphatidyltransferase, mitochondrial (PGS1); EC 2.7.8.5
6. PGP(i-14:0/i-14:0) + Water => PG(i-14:0/i-14:0) + Phosphate; catalyst: Phosphatidylglycerophosphatase and protein-tyrosine phosphatase 1 (PTPMT1)
7. CDP-DG(a-25:0/i-24:0) + PG(i-14:0/i-14:0) => Cytidine monophosphate + CL(i-14:0/i-14:0/a-25:0/i-24:0); catalyst: Cardiolipin synthase (CRLS1)

## Linked pathways
Glycolysis via Dihydroxyacetone phosphate

## Proteins
Phosphatidate cytidylyltransferase 2 (CDS2, O95674); Cardiolipin synthase (CRLS1, Q9UJA2); CDP-diacylglycerol--glycerol-3-phosphate 3-phosphatidyltransferase, mitochondrial (PGS1, Q32NB8); Glycerol-3-phosphate acyltransferase 1, mitochondrial (GPAM, Q9HCL2); Glycerol-3-phosphate dehydrogenase [NAD(+)], cytoplasmic (GPD1, P21695); Phosphatidylglycerophosphatase and protein-tyrosine phosphatase 1 (PTPMT1, Q8WUK0); 1-acyl-sn-glycerol-3-phosphate acyltransferase epsilon (AGPAT5, Q9NUQ2)

## Metabolites
CDP-DG(a-25:0/i-24:0); CDP-DG(i-14:0/i-14:0); CL(i-14:0/i-14:0/a-25:0/i-24:0); Coenzyme A; Cytidine monophosphate; Cytidine triphosphate; Dihydroxyacetone phosphate; Glycerol 3-phosphate; Hydrogen Ion; Isotetradecanoyl-CoA; LPA(i-14:0/0:0); NAD; NADH; PA(i-14:0/i-14:0); PG(i-14:0/i-14:0); PGP(i-14:0/i-14:0); Phosphate; Pyrophosphate; Water

## References
PMID 16678169, PMID 21173190, PMID 22409430, PMID 18238778, PMID 16460752, PMID 24549054, PMID 7772607, PMID 14702039, PMID 17974005